One subsystem of KBase model GCF_001484605.1, a genome-scale metabolic model of Pseudarthrobacter sulfonivorans: 4 reactions and 10 genes.
The model file names no subsystems; reactions are grouped by the subsystem or pathway that their identifiers have in BiGG, VMH, KEGG or MetaCyc, so a group may be only a fragment of its pathway.

reaction | equation | compartment | EC | gene rule | PMID
6-Amino-2-oxohexanoate cyclation | 2-Oxo-6-aminocaproate -> H2O + H+ + delta1-Piperideine-2-carboxylate | cytosol | - | - | -
Butanoyl-CoA:(acceptor) 2,3-oxidoreductase | NADH + H+ + Crotonyl-CoA -> NAD + Butyryl-CoA | cytosol | 1.3.1.44, 1.3.8.1 | AU252_RS21670 or (AU252_RS00805 and AU252_RS01330 and AU252_RS11210 and AU252_RS01455 and AU252_RS00845) | -
L-Lysine:oxygen 2-oxidoreductase (decarboxylating) | O2 + L-Lysine -> H2O + CO2 + 5-Aminopentanamide | cytosol | 1.13.12.2 | AU252_RS13885 and AU252_RS04545 and AU252_RS09225 | -
5-Aminopentanamide amidohydrolase | H2O + 5-Aminopentanamide -> NH3 + 5-Aminopentanoate | cytosol | 3.5.1.30 | AU252_RS09230 | -

Subsystem: Lysine degradation